A KEGG organism pathway
Organism: Mycoplasma mycoides subsp. mycoides SC Gladysdale (Prokaryotes > Bacteria > Mycoplasmatota > Mycoplasma)
Projected from a reference pathway through KEGG orthologs, so not all of it need apply to this organism.

Reactions:
  D-Glucose 1-phosphate <=> D-Glucose 6-phosphate (R08639, EC 5.4.2.2). Catalysed by phosphoglucomutase: MMS_A0911.
  D-Glucose => D-Glucose 6-phosphate. ATP + D-Glucose <=> ADP + D-Glucose 6-phosphate (R00299, EC 2.7.1.2). Catalysed by glucokinase: MMS_A0963, MMS_A0949.

Name of this pathway: Streptomycin biosynthesis - Mycoplasma mycoides subsp. mycoides SC Gladysdale
KEGG pathway mmym00521
Class: Metabolism > Biosynthesis of other secondary metabolites
